# Bacterial chemotaxis - Pseudomonas chlororaphis subsp. piscium
KEGG pathway pchp02030
Organism: Pseudomonas chlororaphis subsp. piscium (Prokaryotes > Bacteria > other Gammaproteobacteria > Pseudomonas)
Projected from a reference pathway through KEGG orthologs, so not all of it need apply to this organism.
Only part of this genome's gene assignments is listed here.
Class: Cellular Processes > Cell motility

## Interactions and regulation (reference wiring, genes placed by orthology)
- Key: -> activation, -| inhibition, => induced expression, =| repressed expression, --- binding, -+- dissociation, ..> indirect effect, -/- lost interaction, ... state change.
- C4K32_1738 [cheA] -> C4K32_1736 [cheY]; C4K32_1739 [cheB]; C4K32_5132 [cheV] (phosphorylation)
- C4K32_1739 [cheB] -> C4K32_0930 [mcp] group (C4K32_0930 [mcp], C4K32_2358 [mcp], C4K32_3006 [mcp], C4K32_3429 [mcp], C4K32_4097 [mcp]) (demethylation, inhibition)
- C4K32_0930 [mcp] group -> C4K32_1738 [cheA]
- C4K32_1736 [cheY] ..> the complex of C4K32_1726 [fliN] + C4K32_1725 [fliM] + C4K32_1716 [fliG]
- C4K32_3390 [cheR] -> C4K32_0930 [mcp] group (methylation, inhibition)
- C4K32_1737 [cheZ] -| C4K32_1736 [cheY] (dephosphorylation)
- C4K32_1726 [fliN] -| C4K32_1736 [cheY] (dephosphorylation)
- D-Ribose -> C4K32_2140 [rbsB]
- Dipeptide -> C4K32_0959 [dppA]/C4K32_6129 [dppA]

## Genes
- C4K32_3390: Chemotaxis protein methyltransferase [K00575; EC 2.1.1.80]
- C4K32_1716: flagellar motor switch protein FliG [K02410]
- C4K32_1725: flagellar motor switch protein FliM [K02416]
- C4K32_1726: flagellar motor switch protein FliN [K02417]
- C4K32_0930: Methyl-accepting chemotaxis sensor/transducer protein [K03406]
- C4K32_2358: Methyl-accepting chemotaxis sensor/transducer protein [K03406]
- C4K32_3006: Methyl-accepting chemotaxis sensor/transducer protein [K03406]
- C4K32_3429: Methyl-accepting chemotaxis sensor/transducer protein [K03406]
- C4K32_4097: Methyl-accepting chemotaxis sensor/transducer protein [K03406]
- C4K32_1738: two-component system, chemotaxis family, sensor kinase CheA [K03407; EC 2.7.13.3]
- C4K32_1739: Chemotaxis response regulator protein-glutamate methylesterase CheB [K03412; EC 3.1.1.61, 3.5.1.44]
- C4K32_1736: two-component system, chemotaxis family, chemotaxis protein CheY [K03413]
- C4K32_1737: chemotaxis protein CheZ [K03414]
- C4K32_5132: Chemotaxis protein CheV [K03415]
- C4K32_2140: ribose transport system substrate-binding protein [K10439]
- C4K32_0959: Dipeptide-binding ABC transporter, periplasmic substrate-binding component [K12368]
- C4K32_6129: ABC transporter, periplasmic substrate-binding protein [K12368]
